# Arginine and proline metabolism - Pseudoalteromonas sp. PS1M3
KEGG pathway psps00330
Organism: Pseudoalteromonas sp. PS1M3 (Prokaryotes > Bacteria > other Gammaproteobacteria > Pseudoalteromonas)
Derived from the reference map by orthology, which does not show that the pathway is active here.
Only part of this genome's gene assignments is listed here.
Class: Metabolism > Amino acid metabolism

Proline biosynthesis, glutamate => proline (module M00015, complete in this genome)
1. L-Glutamate => L-Glutamyl 5-phosphate. ATP + L-Glutamate <=> ADP + L-Glutamyl 5-phosphate (R00239, EC 2.7.2.11). Catalysed by glutamate 5-kinase: proB_1 (PS1M3_24660), proB_2 (PS1M3_29640).
2. L-Glutamyl 5-phosphate => L-Glutamate 5-semialdehyde. L-Glutamate 5-semialdehyde + Orthophosphate + NADP+ <=> L-Glutamyl 5-phosphate + NADPH + H+ (R03313, EC 1.2.1.41). Catalysed by glutamate-5-semialdehyde dehydrogenase: proA (PS1M3_29630).
3. L-Glutamate 5-semialdehyde <=> (S)-1-Pyrroline-5-carboxylate. L-Glutamate 5-semialdehyde <=> (S)-1-Pyrroline-5-carboxylate + H2O (R03314). Non-enzymatic.
4. (S)-1-Pyrroline-5-carboxylate <=> L-Proline. L-Proline + NADP+ <=> (S)-1-Pyrroline-5-carboxylate + NADPH + H+ (R01251, EC 1.5.1.2). Catalysed by pyrroline-5-carboxylate reductase: proC (PS1M3_27440).

Proline degradation, proline => glutamate (module M00970, complete in this genome)
1. L-Proline => (S)-1-Pyrroline-5-carboxylate. L-Proline + Quinone <=> (S)-1-Pyrroline-5-carboxylate + Hydroquinone (R01253, EC 1.5.5.2). Catalysed by RHH-type transcriptional regulator, proline utilization regulon repressor / proline dehydrogenase / delta 1-pyrroline-5-carboxylate dehydrogenase: putA (PS1M3_07070).
2. (S)-1-Pyrroline-5-carboxylate <=> L-Glutamate 5-semialdehyde. L-Glutamate 5-semialdehyde <=> (S)-1-Pyrroline-5-carboxylate + H2O (R03314). Non-enzymatic.
3. L-Glutamate 5-semialdehyde => L-Glutamate. L-Glutamate 5-semialdehyde + NADP+ + H2O <=> L-Glutamate + NADPH + H+ (R13148, EC 1.2.1.88). Catalysed by RHH-type transcriptional regulator, proline utilization regulon repressor / proline dehydrogenase / delta 1-pyrroline-5-carboxylate dehydrogenase: putA.

Arginine succinyltransferase pathway, arginine => glutamate (module M00879, partly present)
1. L-Arginine => N2-Succinyl-L-arginine. Succinyl-CoA + L-Arginine <=> CoA + N2-Succinyl-L-arginine (R00832, EC 2.3.1.109). Catalysed by arginine N-succinyltransferase: PS1M3_37520.
2. N2-Succinyl-L-arginine => N2-Succinyl-L-ornithine. N2-Succinyl-L-arginine + 2 H2O <=> N2-Succinyl-L-ornithine + CO2 + 2 Ammonia (R04189, EC 3.5.3.23). Catalysed by succinylarginine dihydrolase: astB (PS1M3_34760).
3. N2-Succinyl-L-ornithine => N-Succinyl-L-glutamate 5-semialdehyde. Reaction R04217.
4. N-Succinyl-L-glutamate 5-semialdehyde => N-Succinyl-L-glutamate. N-Succinyl-L-glutamate 5-semialdehyde + NAD+ + H2O <=> N-Succinyl-L-glutamate + NADH + H+ (R05049, EC 1.2.1.71). Catalysed by succinylglutamic semialdehyde dehydrogenase: astD_1 (PS1M3_30190), astD_2 (PS1M3_37510).
5. N-Succinyl-L-glutamate => L-Glutamate. N-Succinyl-L-glutamate + H2O <=> L-Glutamate + Succinate (R00411, EC 3.5.1.96). Catalysed by succinylglutamate desuccinylase: astE (PS1M3_16570).

Polyamine biosynthesis, arginine => agmatine => putrescine => spermidine (module M00133, partly present)
1. L-Arginine => Agmatine. L-Arginine <=> Agmatine + CO2 (R00566, EC 4.1.1.19). Catalysed by arginine decarboxylase: speA_1 (PS1M3_01800), cad (PS1M3_20510), speA_2 (PS1M3_20710).
2. Agmatine => Putrescine. Reaction R01157.
3. New starting compound: S-Adenosyl-L-methionine => S-Adenosylmethioninamine. S-Adenosyl-L-methionine + H+ <=> S-Adenosylmethioninamine + CO2 (R00178, EC 4.1.1.50). Catalysed by S-adenosylmethionine decarboxylase: speD (PS1M3_30160).
4. S-Adenosylmethioninamine + Putrescine => Spermidine. S-Adenosylmethioninamine + Putrescine <=> 5'-Methylthioadenosine + Spermidine (R01920, EC 2.5.1.16). Catalysed by spermidine synthase: speE_2 (PS1M3_01790).

Further reactions
  (S)-1-Pyrroline-5-carboxylate <=> L-Proline. L-Proline + NAD+ <=> (S)-1-Pyrroline-5-carboxylate + NADH + H+ (R01248, EC 1.5.1.2). Catalysed by pyrroline-5-carboxylate reductase: proC.
  N-Carbamoylputrescine => Putrescine. N-Carbamoylputrescine + H2O <=> Putrescine + CO2 + Ammonia (R01152, EC 3.5.1.53). Catalysed by N-carbamoylputrescine amidase: aguB (PS1M3_12140).
  L-Glutamate 5-semialdehyde => L-Glutamate. L-Glutamate 5-semialdehyde + NAD+ + H2O <=> L-Glutamate + NADH + H+ (R00245, EC 1.2.1.88). Catalysed by RHH-type transcriptional regulator, proline utilization regulon repressor / proline dehydrogenase / delta 1-pyrroline-5-carboxylate dehydrogenase: putA.
  (S)-1-Pyrroline-5-carboxylate => L-Glutamate. (S)-1-Pyrroline-5-carboxylate + NAD+ + 2 H2O <=> L-Glutamate + NADH + H+ (R00707, EC 1.2.1.88). Catalysed by RHH-type transcriptional regulator, proline utilization regulon repressor / proline dehydrogenase / delta 1-pyrroline-5-carboxylate dehydrogenase: putA.
  L-1-Pyrroline-3-hydroxy-5-carboxylate => Hydroxyproline. Hydroxyproline + NAD+ <=> L-1-Pyrroline-3-hydroxy-5-carboxylate + NADH + H+ (R03291, EC 1.5.1.2). Catalysed by pyrroline-5-carboxylate reductase: proC.
  L-1-Pyrroline-3-hydroxy-5-carboxylate => Hydroxyproline. Hydroxyproline + NADP+ <=> L-1-Pyrroline-3-hydroxy-5-carboxylate + NADPH + H+ (R03293, EC 1.5.1.2). Catalysed by pyrroline-5-carboxylate reductase: proC.
  L-4-Hydroxyglutamate semialdehyde => L-erythro-4-Hydroxyglutamate. L-erythro-4-Hydroxyglutamate + NADH + H+ <=> L-4-Hydroxyglutamate semialdehyde + NAD+ + H2O (R05051, EC 1.2.1.88). Catalysed by RHH-type transcriptional regulator, proline utilization regulon repressor / proline dehydrogenase / delta 1-pyrroline-5-carboxylate dehydrogenase: putA.
  L-erythro-4-Hydroxyglutamate => (4R)-4-Hydroxy-2-oxoglutarate. L-erythro-4-Hydroxyglutamate + 2-Oxoglutarate <=> (4R)-4-Hydroxy-2-oxoglutarate + L-Glutamate (R05052, EC 2.6.1.1). Catalysed by aspartate aminotransferase: aspC (PS1M3_22190).
  L-1-Pyrroline-3-hydroxy-5-carboxylate => L-erythro-4-Hydroxyglutamate. L-1-Pyrroline-3-hydroxy-5-carboxylate + NAD+ + 2 H2O <=> L-erythro-4-Hydroxyglutamate + NADH + H+ (R04444, EC 1.2.1.88). Catalysed by RHH-type transcriptional regulator, proline utilization regulon repressor / proline dehydrogenase / delta 1-pyrroline-5-carboxylate dehydrogenase: putA.
  L-1-Pyrroline-3-hydroxy-5-carboxylate => L-erythro-4-Hydroxyglutamate. L-1-Pyrroline-3-hydroxy-5-carboxylate + NADP+ + 2 H2O <=> L-erythro-4-Hydroxyglutamate + NADPH + H+ (R04445, EC 1.2.1.88). Catalysed by RHH-type transcriptional regulator, proline utilization regulon repressor / proline dehydrogenase / delta 1-pyrroline-5-carboxylate dehydrogenase: putA.

Modules complete in this genome
  Proline biosynthesis, glutamate => proline (M00015)
  Proline degradation, proline => glutamate (M00970)
